E. coli iJR904 (bioasp/meneco-pp): Pyruvate metabolism
Organism: an organism or community that the file does not name
9 reactions.
The model file names no subsystems; reactions are grouped by the subsystem or pathway that their identifiers have in BiGG, VMH, KEGG or MetaCyc, so a group may be only a fragment of its pathway.

1. Acetate kinase, EC 2.7.2.1, 2.7.2.15
   Acetate + ATP C10H12N5O13P3 ⇌ ADP C10H12N5O10P2 + Acetyl phosphate  (cytosol)

2. Phosphotransacetylase, EC 2.3.1.8
   Acetyl-CoA + Phosphate ⇌ Acetyl phosphate + CoA  (cytosol)

3. Acetyl-CoA synthetase, EC 6.2.1.1
   Acetate + ATP C10H12N5O13P3 + CoA → Diphosphate + AMP C10H12N5O7P + Acetyl-CoA  (cytosol)

4. Acetaldehyde dehydrogenase (acetylating), EC 1.2.1.10
   Acetaldehyde + CoA + NAD+ ⇌ H+ + Acetyl-CoA + NADH  (cytosol)

5. Pyruvate synthase
   CoA + 2 Flavodoxin semi oxidized + Pyruvate ⇌ CO2 + H+ + 2 Flavodoxin reduced + Acetyl-CoA  (cytosol)

6. Alcohol dehydrogenase (ethanol), EC 1.1.1.1, 1.1.1.71
   Ethanol + NAD+ ⇌ H+ + Acetaldehyde + NADH  (cytosol)

7. D-lactate dehydrogenase, EC 1.1.1.28
   lac-D + NAD+ ⇌ Pyruvate + H+ + NADH  (cytosol)

8. Pyruvate formate lyase, EC 2.3.1.54
   CoA + Pyruvate → Formate + Acetyl-CoA  (cytosol)

9. Oxaloacetate decarboxylase, EC 1.1.1.38, 1.1.1.40, 4.1.1.3
   H+ + Oxaloacetate → Pyruvate + CO2  (cytosol)